One subsystem of SRR9206319.asm1 (Gibbons-Lab/2021_microbiome_course_data), a genome-scale metabolic model of an organism or community that the file does not name: 4 reactions and 4 genes.
The model file names no subsystems; reactions are grouped by the subsystem or pathway that their identifiers have in BiGG, VMH, KEGG or MetaCyc, so a group may be only a fragment of its pathway.

- L-Malate + NAD+ => CO2 + NADH + Pyruvate in the cytosol. Malic enzyme (NAD) (EC 1.1.1.38, 1.1.1.39), encoded by k141_404_23. Rhea 12653, 12654; KEGG R00214; MetaNetX MNXR101446.
- L-Malate + NADP+ => CO2 + NADPH + Pyruvate in the cytosol. Malic enzyme (NADP) (EC 1.1.1.40), encoded by k141_404_23. Rhea 18253, 18254; KEGG R00216; MetaNetX MNXR101443.
- H2O + Diphosphate => H+ + 2 Phosphate in the cytosol. Inorganic diphosphatase (EC 3.6.1.1), encoded by k141_226_13 or k141_310_15. Rhea 24576, 24577; KEGG R00004; MetaNetX MNXR100808.
- ATP + Oxaloacetate => ADP + CO2 + Phosphoenolpyruvate in the cytosol. Phosphoenolpyruvate carboxykinase (EC 4.1.1.49), encoded by k141_575_1. Rhea 18617, 18618; KEGG R00341; MetaNetX MNXR103099.

Subsystem: Anaplerotic Reactions